Generic genome-scale metabolic model of Homo sapiens (QuantitativeBiology/ai-hackathon-humangem): Purine metabolism
Organism: Homo sapiens
109 reactions and 130 genes.

1. 3'-Nucleotidase (AMP), Lysosomal, EC 3.1.3.2
   H2O + 3-Adenosine Monophosphate → adenosine + Pi  (lysosome)
   Genes: ACP3 or ACP5 or ACP2

2. Peroxidase, EC 1.11.1.7
   H2O2 + urate ⇌ alloxan + 2 H+ + urea  (nucleus)
   Genes: MPO
   Evidence: PMID 10600166

3. ADP phosphohydrolase, EC 3.6.1.5, 3.6.1.6
   ADP + H2O → AMP + H+ + Pi  (cytosol)
   Genes: ENTPD2 or ENTPD1 or ENTPD3 or CANT1 or ENTPD5 or ENTPD8 or ENTPD6
   Evidence: PMID 11278936

4. ATP diphosphate-lyase (cyclizing, EC 4.6.1.1, 4.6.1.2
   ATP → cAMP + PPi  (cytosol)
   Genes: (GUCY1B1 and GUCY1A1) or ADCY2 or ADCY7 or ADCY4 or ADCY3 or ADCY10 or ADCY8 or NPR2 or ADCY9 or ADCY1 or ADCY5 or ADCY6
   Evidence: PMID 10966920, 15659711

5. adenosine 3',5'-phosphate 5'-nucleotidohydrolase, EC 3.1.4.17
   cAMP + H2O → AMP + H+  (cytosol)
   Genes: PDE4A or PDE8A or PDE6C or PDE4C or PDE10A or PDE8B or PDE4D or PDE1A or PDE1B or PDE11A or PDE6H or PDE3B or PDE1C or PDE7B or PDE3A or PDE4B or PDE6G or PDE2A or PDE7A
   Evidence: PMID 10441464, 11368177, 14604994, 17324123, 3007144

6. ATP:AMP phosphotransferase, EC 2.7.4.3
   2 ADP ⇌ AMP + ATP  (cytosol)
   Genes: AK2 or AK6 or AK1 or AK7 or AK3 or AK5 or AK9 or AK4 or AK8 or TAF9
   Evidence: PMID 16798851, 1969292, 211388, 6182143, 6244157

7. ATP:AMP phosphotransferase, EC 2.7.4.3
   2 ADP ⇌ AMP + ATP  (mitochondria)
   Genes: AK2 or AK6 or AK1 or AK7 or AK3 or AK5 or AK9 or AK4 or AK8 or TAF9
   Evidence: PMID 16798851, 1969292, 211388, 6182143, 6244157

8. adenosine 5'-monophosphate phosphohydrolase, EC 3.1.3.5
   AMP + H2O → adenosine + Pi  (cytosol)
   Genes: ACP3 or NT5C2 or NT5C1A or NT5C or NT5E or RBAK or NT5C1B
   Evidence: PMID 1550832

9. ATP:adenosine 5'-phosphotransferase, EC 2.7.1.20, 2.7.1.74
   adenosine + ATP → ADP + AMP + H+  (cytosol)
   Genes: ADK or DCK
   Evidence: PMID 132087, 3030413, 6315069

10. Adenosine aminohydrolase, EC 3.5.4.4
   adenosine + H2O → inosine + NH3  (cytosol)
   Genes: ADA2 or ADA
   Evidence: PMID 15016824

11. inosine:phosphate alpha-D-ribosyltransferase, EC 2.4.2.1
   inosine + Pi ⇌ hypoxanthine + ribose-1-phosphate  (cytosol)
   Genes: PNP
   Evidence: PMID 2301, 37803

12. IMP:diphosphate phospho-D-ribosyltransferase, EC 2.4.2.8
   hypoxanthine + PRPP → IMP + PPi  (cytosol)
   Genes: HPRT1
   Evidence: PMID 16861950

13. IMP 1,2-hydrolase (decyclizing), EC 3.5.4.10
   FAICAR ⇌ H2O + IMP  (cytosol)
   Genes: ATIC
   Evidence: PMID 8567683, 9332377

14. IMP:NAD+ oxidoreductase, EC 1.1.1.205
   H2O + IMP + NAD+ → H+ + NADH + xanthosine-5-phosphate  (cytosol)
   Genes: IMPDH1 or IMPDH2
   Evidence: PMID 4371273

15. Xanthosine-5'-phosphate:L-glutamine amido-ligase (AMP-forming), EC 6.3.5.2
   ATP + glutamine + H2O + xanthosine-5-phosphate → AMP + glutamate + GMP + 2 H+ + PPi  (cytosol)
   Genes: GMPS
   Evidence: PMID 3436958, 6260205, 8089153

16. ATP:GMP phosphotransferase, EC 2.7.4.8
   ADP + GDP ⇌ ATP + GMP  (cytosol)
   Genes: GUK1
   Evidence: PMID 8663313

17. inosine-5'-phosphate:NADP+ oxidoreductase (aminating), EC 1.7.1.7
   GMP + H+ + NADPH → IMP + NADP+ + NH3  (cytosol)
   Genes: GMPR2 or GMPR
   Evidence: PMID 12009299, 12669231

18. IMP:L-aspartate ligase (GDP-forming), EC 6.3.4.4
   aspartate + GTP + IMP → adenylosuccinate + GDP + 2 H+ + Pi  (cytosol)
   Genes: ADSS2 or ADSS1
   Evidence: PMID 1592113

19. N6-(1,2-dicarboxyethyl)AMP AMP-lyase (fumarate-forming), EC 4.3.2.2
   AMP + fumarate ⇌ adenylosuccinate  (cytosol)
   Genes: TNRC6B or ADSL
   Evidence: PMID 1872474

20. inosine 5'-monophosphate phosphohydrolase, EC 3.1.3.5
   H2O + IMP → inosine + Pi  (cytosol)
   Genes: ACP3 or NT5C2 or NT5C1A or NT5C or NT5E or RBAK or NT5C1B
   Evidence: PMID 11690631, 7999131

21. Insosine Kinase
   ATP + inosine → ADP + H+ + IMP  (cytosol)

22. guanosine 5'-monophosphate phosphohydrolase, EC 3.1.3.5
   GMP + H2O → guanosine + Pi  (cytosol)
   Genes: ACP3 or NT5C2 or NT5C1A or NT5C3A or NT5C or NT5E or NT5C3B or NT5C1B
   Evidence: PMID 10899995

23. guanosine:phosphate alpha-D-ribosyltransferase, EC 2.4.2.15, 2.4.2.1
   guanosine + Pi ⇌ guanine + ribose-1-phosphate  (cytosol)
   Genes: PNP
   Evidence: PMID 2301, 37803

24. GMP:diphosphate 5-phospho-alpha-D-ribosyltransferase, EC 2.4.2.8
   guanine + PRPP → GMP + PPi  (cytosol)
   Genes: HPRT1
   Evidence: PMID 15178494, 17081813, 7402756

25. Guanine aminohydrolase, EC 3.5.4.3
   guanine + H2O → NH3 + xanthine  (cytosol)
   Genes: GDA
   Evidence: PMID 10348987, 14342518, 16742482, 4821397, 4822729, 950009

26. xanthine:NAD+ oxidoreductase, EC 1.17.1.4
   H2O + NAD+ + xanthine → H+ + NADH + urate  (cytosol)
   Genes: XDH
   Evidence: PMID 11246119, 12632927

27. glutathione transferase (urate), EC 2.5.1.18
   urate → H+ + urate radical  (cytosol)
   Evidence: PMID 8325534

28. urate radical hydrolysis
   H2O + urate radical ⇌ hydroxide + urate  (cytosol)
   Evidence: PMID 8325534

29. peroxidase (urate), EC 1.11.1.7
   H2O2 + urate ⇌ alloxan + 2 H+ + urea  (cytosol)
   Genes: PRDX6 or EPX or PXDN or LPO
   Evidence: PMID 10600166

30. ascorbate to monodehydroascorbate conversion
   ascorbate + urate radical ⇌ monodehydroascorbate + urate  (cytosol)
   Evidence: PMID 8325534

31. urate radical hydrolysis
   H2O + urate radical ⇌ hydroxyl radical + urate  (cytosol)

32. urate:oxygen oxidoreductase, EC 1.7.3.3
   H2O + O2 + urate ⇌ 5-hydroxyisourate + H2O2  (cytosol)

33. 5-hydroxyisourate decarboxylation
   5-hydroxyisourate + H2O → allantoin + CO2  (cytosol)
   Evidence: PMID 8248161, 11342423

34. (S)-allantoin amidohydrolase, EC 3.5.2.5
   allantoin + H2O ⇌ allantoate + H+  (cytosol)
   Evidence: PMID 11342423, 8248161

35. Allantoate amidinohydrolase, EC 3.5.3.4
   allantoate + H2O → urea + ureidoglycolate  (cytosol)
   Genes: ALLC

36. Xanthine:oxygen oxidoreductase, EC 1.17.3.2
   H2O + O2 + xanthine → H2O2 + urate  (cytosol)
   Genes: XDH
   Evidence: PMID 16087479, 1643670, 16756494, 18600557, 8343533

37. xanthosine:orthophosphate ribosyltransferase, EC 2.4.2.1
   Pi + xanthosine ⇌ ribose-1-phosphate + xanthine  (cytosol)
   Genes: PNP
   Evidence: PMID 2301, 37803

38. XMP:pyrophosphate phosphoribosyltransferase, EC 2.4.2.22
   PRPP + xanthine → PPi + xanthosine-5-phosphate  (cytosol)
   Genes: HPRT1

39. Xanthosine-5'-phosphate:ammonia ligase (AMP-forming), EC 6.3.5.2
   ATP + NH3 + xanthosine-5-phosphate → AMP + GMP + H+ + PPi  (cytosol)
   Genes: GMPS
   Evidence: PMID 6260205, 6698284, 7559506, 7706277, 8089153

40. xanthosine 5'-phosphate phosphohydrolase, EC 3.1.3.5
   H2O + xanthosine-5-phosphate → Pi + xanthosine  (cytosol)
   Genes: ACP3 or NT5C2 or NT5C1A or NT5C3A or NT5E or NT5C3B or RBAK or NT5C1B
   Evidence: PMID 11690631, 17405878, 6284244, 7999131

41. Deoxyguanosine:orthophosphate ribosyltransferase, EC 2.4.2.1, 2.4.2.4
   2-deoxy-D-ribose-1-phosphate + guanine ⇌ deoxyguanosine + Pi  (cytosol)
   Genes: PNP
   Evidence: PMID 2301, 37803

42. ATP:deoxyguanosine 5'-phosphotransferase, EC 2.7.1.113
   ATP + deoxyguanosine → ADP + dGMP + H+  (cytosol)
   Genes: DGUOK
   Evidence: PMID 15748706

43. 2'-deoxyguanosine 5'-monophosphate phosphohydrolase, EC 3.1.3.5
   dGMP + H2O → deoxyguanosine + Pi  (cytosol)
   Genes: ACP3 or NT5C2 or NT5C1A or NT5C3A or NT5C or NT5E or NT5C3B or RBAK or NT5C1B
   Evidence: PMID 11690631, 17405878, 6284244, 7999131

44. ATP:dGMP phosphotransferase, EC 2.7.4.8
   ADP + dGDP ⇌ ATP + dGMP  (cytosol)
   Genes: GUK1
   Evidence: PMID 164875, 211390, 3024975, 4307347, 5552394

45. hypoxanthine:NAD+ oxidoreductase, EC 1.17.1.4
   H2O + hypoxanthine + NAD+ → H+ + NADH + xanthine  (cytosol)
   Genes: XDH
   Evidence: PMID 2713424, 8248161

46. Hypoxanthine:oxygen oxidoreductase, EC 1.17.3.2
   H2O + hypoxanthine + O2 → H2O2 + xanthine  (cytosol)
   Genes: XDH
   Evidence: PMID 11993848, 1643670, 3010873, 8343533

47. Deoxyinosine:orthophosphate ribosyltransferase, EC 2.4.2.1, 2.4.2.4
   2-deoxy-D-ribose-1-phosphate + hypoxanthine ⇌ deoxyinosine + Pi  (cytosol)
   Genes: PNP
   Evidence: PMID 2301, 37803

48. Adenosine Kinase
   adenosine + GTP → AMP + GDP + H+  (cytosol)
   Evidence: PMID 16816105, 17403938

49. Adenosine Kinase
   adenosine + dGTP → AMP + dGDP + H+  (cytosol)
   Evidence: PMID 16816105, 17403938

50. ATP:dGDP phosphotransferase, EC 2.7.4.6
   ADP + dGTP ⇌ ATP + dGDP  (cytosol)
   Genes: NME3 or NME4 or NME7 or NME6 or NME1 or NME2
   Evidence: PMID 11768308, 2546816, 2832402

51. dGTP:pyruvate 2-O-phosphotransferase, EC 2.7.1.40
   dGDP + H+ + PEP → dGTP + pyruvate  (cytosol)
   Genes: PKM or PKLR
   Evidence: PMID 1009117, 7154942

52. ATP:GDP phosphotransferase, EC 2.7.4.6
   ADP + GTP ⇌ ATP + GDP  (cytosol)
   Genes: NME3 or NME4 or NME7 or NME6 or NME1 or NME2
   Evidence: PMID 11768308

53. ATP:GDP phosphotransferase, EC 2.7.4.6
   ADP + GTP ⇌ ATP + GDP  (mitochondria)
   Genes: NME3 or NME4 or NME7 or NME6 or NME1 or NME2
   Evidence: PMID 11768308

54. GTP diphosphate-lyase (cyclizing, EC 4.6.1.1, 4.6.1.2
   GTP → cGMP + PPi  (cytosol)
   Genes: (GUCY1B1 and GUCY1A1) or GUCY2C or ADCY2 or GUCY2F or ADCY7 or GUCY2D or ADCY3 or ADCY10 or GUCY1A2 or ADCY8 or NPR2 or NPR1
   Evidence: PMID 11952099

55. Guanosine 3',5'-cyclic phosphate 5'-nucleotidohydrolase, EC 3.1.4.17, 3.1.4.35
   cGMP + H2O → GMP + H+  (cytosol)
   Genes: PDE8A or PDE6C or PDE10A or PDE8B or PDE4D or PDE1A or PDE1B or PDE11A or PDE6A or PDE6B or PDE5A or PDE6H or PDE3B or PDE1C or PDE9A or PDE7B or PDE3A or PDE6G or PDE2A
   Evidence: PMID 14604994

56. AMP aminohydrolase, EC 3.5.4.17, 3.5.4.6
   AMP + H2O → IMP + NH3  (cytosol)
   Genes: AMPD2 or AMPD1 or AMPD3
   Evidence: PMID 12482028, 7034783

57. adenosine 5'-monophosphate phosphohydrolase, EC 3.1.3.5
   AMP + H2O → adenosine + Pi  (extracellular)
   Genes: ACP3 or NT5C2 or NT5C1A or NT5C or NT5E or NT5C3B or RBAK or NT5C1B or NT5M
   Evidence: PMID 1550832

58. Adenosine aminohydrolase, EC 3.5.4.4
   adenosine + H2O → inosine + NH3  (extracellular)
   Genes: ADA2 or ADA
   Evidence: PMID 15016824

59. adenosine 5'-monophosphate phosphohydrolase, EC 3.1.3.5
   AMP + H2O → adenosine + Pi  (mitochondria)
   Genes: ACP3 or NT5C2 or NT5C1A or NT5E or NT5C3B or RBAK or NT5C1B
   Evidence: PMID 1550832

60. AMP:diphosphate phospho-D-ribosyltransferase, EC 2.4.2.7
   adenine + PRPP → AMP + PPi  (cytosol)
   Genes: APRT
   Evidence: PMID 6778226, 692402

61. AMP:diphosphate phospho-D-ribosyltransferase, EC 2.4.2.7
   adenine + PRPP → AMP + PPi  (extracellular)
   Genes: APRT
   Evidence: PMID 6778226, 692402

62. GDP phosphohydrolase, EC 3.6.1.5, 3.6.1.6, 3.6.1.42
   GDP + H2O → GMP + H+ + Pi  (extracellular)
   Genes: ENTPD2 or ENTPD1 or ENTPD3 or CANT1 or ENTPD5 or ENTPD8 or ENTPD4 or ENTPD6
   Evidence: PMID 8529670

63. guanosine 5'-monophosphate phosphohydrolase, EC 3.1.3.5
   GMP + H2O → guanosine + Pi  (extracellular)
   Genes: ACP3 or NT5C2 or NT5C1A or NT5C3A or NT5E or NT5C3B or RBAK or NT5C1B or NT5M
   Evidence: PMID 10899995

64. ATP:GMP phosphotransferase, EC 2.7.4.8
   ADP + GDP ⇌ ATP + GMP  (mitochondria)
   Genes: GUK1
   Evidence: PMID 8663313

65. ATP:guanosine 5'-phosphotransferase, EC 2.7.1.73
   ADP + GMP + H+ → ATP + guanosine  (mitochondria)

66. GTP diphosphohydrolase (diphosphate-forming), EC 3.6.1.9, 3.6.1.8
   GTP + H2O → GMP + H+ + PPi  (cytosol)
   Evidence: PMID 11278832, 4310599

67. GTP:pyruvate 2-O-phosphotransferase, EC 2.7.1.40
   GDP + H+ + PEP → GTP + pyruvate  (cytosol)
   Genes: PKM or PKLR
   Evidence: PMID 1009117, 7154942

68. ITP phosphohydrolase, EC 3.6.1.5
   H2O + ITP → H+ + IDP + Pi  (extracellular)
   Genes: ENTPD1 or ENTPD3 or ENTPD8
   Evidence: PMID 15652174, 16752921, 17095758

69. ATP:IDP phosphotransferase, EC 2.7.4.6
   ADP + ITP ⇌ ATP + IDP  (cytosol)
   Genes: NME3 or NME4 or NME6 or NME1 or NME2
   Evidence: PMID 11768308

70. phosphoribosyl pyrophosphate amidotransferase (glutamine), EC 2.4.2.14
   glutamine + H2O + PRPP → 5-phosphoribosylamine + glutamate + PPi  (cytosol)
   Genes: PPAT
   Evidence: PMID 447621, 8380692

71. 5-Phospho-D-ribosylamine:glycine ligase (ADP-forming), EC 6.3.4.13
   5-phosphoribosylamine + ATP + glycine → ADP + GAR + H+ + Pi  (cytosol)
   Genes: GART
   Evidence: PMID 8299947

72. ATP:dADP phosphotransferase, EC 2.7.4.6
   ADP + dATP → ATP + dADP  (mitochondria)
   Genes: NME3 or NME4 or NME7 or NME6 or NME1 or NME2
   Evidence: PMID 11768308

73. ITP:D-glucose 6-phosphotransferase, EC 2.7.1.1
   glucose + ITP → glucose-6-phosphate + H+ + IDP  (cytosol)
   Genes: HKDC1 or HK1 or HK2 or HK3
   Evidence: PMID 16906315, 7061426, 7150652, 8717435

74. ITP:D-fructose 6-phosphotransferase, EC 2.7.1.1
   fructose + ITP → fructose-6-phosphate + H+ + IDP  (cytosol)
   Genes: HKDC1 or HK1 or HK2 or HK3
   Evidence: PMID 16906315, 7061426, 7150652, 8717435

75. ITP:D-mannose 6-phosphotransferase, EC 2.7.1.1
   ITP + mannose → H+ + IDP + mannose-6-phosphate  (cytosol)
   Genes: HKDC1 or HK1 or HK2 or HK3
   Evidence: PMID 16906315, 7061426, 7150652, 8717435

76. ITP:D-glucosamine 6-phosphotransferase, EC 2.7.1.1
   glucosamine + ITP → glucosamine-6-phosphate + H+ + IDP  (cytosol)
   Genes: HK1 or HK2
   Evidence: PMID 16906315, 7061426, 7150652, 8717435

77. ATP:dGDP phosphotransferase, EC 2.7.4.6
   ADP + dGTP → ATP + dGDP  (mitochondria)
   Genes: NME3 or NME4 or NME7 or NME6 or NME1 or NME2
   Evidence: PMID 11768308, 2546816, 2832402

78. 2'-deoxyadenosine 5'-triphosphate:oxydized-thioredoxin 2'-oxidoreductase, EC 1.17.4.1
   ATP + thioredoxin → dATP + H2O + oxidized thioredoxin  (cytosol)
   Genes: (RRM2B and TXN2 and RRM1 and RRM2) or (RRM2B and TXN and RRM1 and RRM2)
   Evidence: PMID 6121703, 8074691

79. ATP:dADP phosphotransferase, EC 2.7.4.6
   ADP + dATP ⇌ ATP + dADP  (cytosol)
   Genes: NME3 or NME4 or NME6 or NME1 or NME2
   Evidence: PMID 11768308

80. dATP:pyruvate 2-O-phosphotransferase, EC 2.7.1.40
   dADP + H+ + PEP → dATP + pyruvate  (cytosol)
   Genes: PKM or PKLR
   Evidence: PMID 1009117, 7154942

81. dATP:D-glucose 6-phosphotransferase, EC 2.7.1.1
   dATP + glucose → dADP + glucose-6-phosphate + H+  (cytosol)
   Genes: HKDC1 or HK1 or HK2 or HK3
   Evidence: PMID 16906315, 7061426, 7150652, 8717435

82. ATP:dAMP phosphotransferase, EC 2.7.4.11, 2.7.4.3
   ADP + dADP ⇌ ATP + dAMP  (cytosol)
   Genes: AK2 or AK6 or AK1 or AK7 or AK3 or AK5 or AK9 or AK4 or AK8 or ACAD9
   Evidence: PMID 11768308

83. 2'-deoxyadenosine 5'-monophosphate phosphohydrolase, EC 3.1.3.5
   dAMP + H2O → deoxyadenosine + Pi  (cytosol)
   Genes: ACP3 or NT5C2 or NT5C1A or NT5E or NT5C3B or RBAK or NT5C1B or NT5M
   Evidence: PMID 11690631, 17405878, 6284244, 7999131

84. deoxyadenosine aminohydrolase, EC 3.5.4.4
   deoxyadenosine + H2O → deoxyinosine + NH3  (cytosol)
   Genes: ADA2 or ADA
   Evidence: PMID 12381379, 4625871, 9388

85. Deoxyadenosine:orthophosphate ribosyltransferase, EC 2.4.2.1, 2.4.2.4
   2-deoxy-D-ribose-1-phosphate + adenine ⇌ deoxyadenosine + Pi  (cytosol)
   Genes: PNP
   Evidence: PMID 2301, 37803

86. dATP:D-fructose 6-phosphotransferase, EC 2.7.1.1
   dATP + fructose → dADP + fructose-6-phosphate + H+  (cytosol)
   Genes: HKDC1 or HK1 or HK2 or HK3
   Evidence: PMID 16906315, 7061426, 7150652, 8717435

87. dATP:D-mannose 6-phosphotransferase, EC 2.7.1.1
   dATP + mannose → dADP + H+ + mannose-6-phosphate  (cytosol)
   Genes: HKDC1 or HK1 or HK2 or HK3
   Evidence: PMID 16906315, 7061426, 7150652, 8717435

88. dATP:D-glucosamine 6-phosphotransferase, EC 2.7.1.1
   dATP + glucosamine → dADP + glucosamine-6-phosphate + H+  (cytosol)
   Genes: HKDC1 or HK1 or HK2
   Evidence: PMID 16906315, 7061426, 7150652, 8717435

89. 2'-deoxyadenosine 5'-diphosphate:oxidized-thioredoxin 2'-oxidoreductase, EC 1.17.4.1
   ADP + thioredoxin → dADP + H2O + oxidized thioredoxin  (cytosol)
   Genes: (RRM2B and TXN2 and RRM1 and RRM2) or (RRM2B and TXN and RRM1 and RRM2)
   Evidence: PMID 6121703, 8074691

90. 2'-deoxyguanosine 5'-triphosphate:oxydized-thioredoxin 2'-oxidoreductase, EC 1.17.4.1
   GTP + thioredoxin → dGTP + H2O + oxidized thioredoxin  (cytosol)
   Genes: (RRM2B and TXN2 and RRM1 and RRM2) or (RRM2B and TXN and RRM1 and RRM2)
   Evidence: PMID 6121703, 8074691

91. 2'-deoxyguanosine 5'-diphosphate:oxidized-thioredoxin 2'-oxidoreductase, EC 1.17.4.1
   GDP + thioredoxin → dGDP + H2O + oxidized thioredoxin  (cytosol)
   Genes: (RRM2B and TXN2 and RRM1 and RRM2) or (RRM2B and TXN and RRM1 and RRM2)
   Evidence: PMID 6121703, 8074691

92. 2'-deoxyuridine 5'-triphosphate:oxydized-thioredoxin 2'-oxidoreductase, EC 1.17.4.1
   CTP + thioredoxin → dCTP + H2O + oxidized thioredoxin  (cytosol)
   Genes: (RRM2B and TXN2 and RRM1 and RRM2) or (RRM2B and TXN and RRM1 and RRM2)
   Evidence: PMID 6121703, 8074691

93. 2'-deoxyuridine 5'-triphosphate:oxydized-thioredoxin 2'-oxidoreductase, EC 1.17.4.1
   thioredoxin + UTP → dUTP + H2O + oxidized thioredoxin  (cytosol)
   Genes: (RRM2B and TXN2 and RRM1 and RRM2) or (RRM2B and TXN and RRM1 and RRM2)
   Evidence: PMID 6121703, 8074691

94. 2'-deoxycytidine diphosphate:oxidized-thioredoxin 2'-oxidoreductase, EC 1.17.4.1
   CDP + thioredoxin → dCDP + H2O + oxidized thioredoxin  (cytosol)
   Genes: (RRM2B and TXN2 and RRM1 and RRM2) or (RRM2B and TXN and RRM1 and RRM2)
   Evidence: PMID 6121703, 8074691

95. 2'-deoxyuridine 5'-diphosphate:oxidized-thioredoxin 2'-oxidoreductase, EC 1.17.4.1
   thioredoxin + UDP → dUDP + H2O + oxidized thioredoxin  (cytosol)
   Genes: (RRM2B and TXN2 and RRM1 and RRM2) or (RRM2B and TXN and RRM1 and RRM2)
   Evidence: PMID 6121703, 8074691

96. 1-(5-phospho-D-ribosyl)-5-amino-4-imidazolecarboxylate carboxy-lyase, EC 4.1.1.21
   5-phosphoribosyl-4-carboxy-5-aminoimidazole + H+ ⇌ AIR + CO2  (cytosol)
   Genes: PAICS
   Evidence: PMID 4772278

97. 5'-Phosphoribosylformylglycinamide:L-glutamine amido-ligase (ADP-forming), EC 6.3.5.3
   ATP + glutamine + H2O + N-formyl-GAR → 5-phosphoribosylformylglycinamidine + ADP + glutamate + H+ + Pi  (cytosol)
   Genes: PFAS
   Evidence: PMID 6722784

98. 2-(Formamido)-N1-(5-phosphoribosyl)acetamidine cyclo-ligase (ADP-forming), EC 6.3.3.1
   5-phosphoribosylformylglycinamidine + ATP → ADP + AIR + 2 H+ + Pi  (cytosol)
   Genes: GART
   Evidence: PMID 4084560

99. 1-(5-Phosphoribosyl)-5-amino-4-carboxyimidazole:L-aspartate ligase (ADP-forming), EC 6.3.2.6
   5-phosphoribosyl-4-carboxy-5-aminoimidazole + aspartate + ATP → ADP + H+ + Pi + SAICAR  (cytosol)
   Genes: PAICS
   Evidence: PMID 17224163

100. 1-(5'-Phosphoribosyl)-5-amino-4-(N-succinocarboxamide)-imidazole AMP-lyase, EC 4.3.2.2
   AICAR + fumarate ⇌ SAICAR  (cytosol)
   Genes: ADSL
   Evidence: PMID 1872474

101. phosphoribosylaminoimidazolecarboxamide formyltransferase (10-formyl-THF), EC 2.1.2.3
   10-formyl-THF + AICAR ⇌ FAICAR + THF  (cytosol)
   Genes: ATIC
   Evidence: PMID 11381136

102. GTP:uridine 5'-phosphotransferase, EC 2.7.1.48
   GTP + uridine → GDP + H+ + UMP  (cytosol)
   Genes: UCK1 or UCK2 or UCKL1

103. peroxidase (urate), EC 1.11.1.7
   H2O2 + urate ⇌ alloxan + 2 H+ + urea  (extracellular)
   Genes: EPX or PXDN or LPO
   Evidence: PMID 10600166

104. ADP-ribose ribophosphohydrolase, EC 3.6.1.13, 3.6.1.53
   ADP-ribose + H2O → AMP + 2 H+ + ribose-5-phosphate  (cytosol)
   Genes: NUDT5 or ADPRM or NUDT9

105. Hypoxanthine:oxygen oxidoreductase, EC 1.17.3.2
   FAD + H2O + hypoxanthine → FADH2 + xanthine  (peroxisome)
   Genes: XDH

106. xanthine:NAD+ oxidoreductase, EC 1.17.1.4
   H2O + NAD+ + xanthine → H+ + NADH + urate  (peroxisome)
   Genes: XDH
   Evidence: PMID 11246119, 12632927

107. Xanthine:oxygen oxidoreductase, EC 1.17.3.2
   FAD + H2O + xanthine → FADH2 + urate  (peroxisome)
   Genes: XDH
   Evidence: PMID 16087479, 1643670, 16756494, 18600557, 8343533

108. Adenine aminohydrolase
   adenine + H2O → hypoxanthine + NH3  (cytosol)

109. ureidoimidazoline (2-oxo-4-hydroxy-4-carboxy-5-) decarboxylase, EC 4.1.1.97
   H+ + 5-Hydroxy-2-oxo-4-ureido-2,5-dihydro-1H-imidazole-5-carboxylate → allantoin + CO2  (cytosol)
   Genes: URAD
   Evidence: PMID 16462750